Alternate Carbon Metabolism in Cereibacter sphaeroides 2.4.1
Subsystem of No description (dengxiao01/model_contorl), a genome-scale metabolic model of Cereibacter sphaeroides 2.4.1. It holds 7 reactions and 7 genes.
The model file names no subsystems; reactions are grouped by the subsystem or pathway that their identifiers have in BiGG, VMH, KEGG or MetaCyc, so a group may be only a fragment of its pathway.

1. mnxr101657, EC 5.1.99.1
   (S)-methylmalonyl-CoA <-> (R)-methylmalonyl-CoA  (generic compartment 1)
   Genes: epi;RSP_0812

2. mnxr188435, EC 5.4.99.2
   succinyl-CoA <-> (R)-methylmalonyl-CoA  (generic compartment 1)
   Genes: mcm;mcmA;RSP_2192

3. mnxr102543, EC 3.1.3.18, 3.1.3.29, 5.4.2.4
   2-phosphoglycolate + H2O <-> glycolate + phosphate  (generic compartment 1)
   Genes: cbbZ;RHOS4_28900;RSP_1278

4. mnxr146751, EC 5.3.1.5
   D-xylose <-> D-xylulose  (generic compartment 1)
   Genes: xylA;RHOS4_27920;RSP_1176

5. mnxr188621, EC 1.3.1.-, 1.3.1.84
   acryloyl-CoA + H(+) + NADPH <-> propanoyl-CoA + NADP(+)  (generic compartment 1)
   Genes: acuI;RHOS4_00070;RSP_1434

6. mnxr99877, EC 1.1.1.49, 1.1.1.8, 1.1.1.94, 1.3.1.20
   H(+) + NADPH + dihydroxyacetone phosphate <-> NADP(+) + sn-glycerol 3-phosphate  (generic compartment 1)
   Genes: gpsA;RHOS4_00850;RSP_1510

7. mnxr100348, EC 2.7.1.30
   H(+) + ADP + sn-glycerol 3-phosphate <-> ATP + glycerol  (generic compartment 1)
   Genes: glpK;RHOS4_12490;RSP_2662